Organism: Rattus norvegicus
Category: Metabolic
Propagated by homology from PW019918

Description
A triglyceride (TG, triacylglycerol, TAG, or triacylglyceride) is an ester derived from glycerol and three fatty acids. Triglycerides are the main constituents of body fat in humans and other animals, as well as vegetable fat. They are also present in the blood to enable the bidirectional transference of adipose fat and blood glucose from the liver, and are a major component of human skin oils. (Wikipedia) De novo biosynthesis of triglycerides is also known as the phosphatidic acid pathway, and it is mainly associated with the liver and adipose tissue. All membrane-localized enzymes are coloured dark green in the image. First, dihydroxyacetone phosphate (or glycerone phosphate) from glycolysis is used by the cytosolic enzyme glycerol-3-phosphate dehydrogenase [NAD(+)] to synthesize sn-glycerol 3-phosphate. Second, the mitochondrial outer membrane enzyme glycerol-3-phosphate acyltransferase esterifies an acyl-group to the sn-1 position of sn-glycerol 3-phosphate to form 1-acyl-sn-glycerol 3-phosphate (lysophosphatidic acid or LPA). The next three steps are localized to the endoplasmic reticulum membrane. The enzyme 1-acyl-sn-glycerol-3-phosphate acyltransferase converts LPA into phosphatidic acid (1,2-diacyl-sn-glycerol 3-phosphate) by esterifying an acyl-group to the sn-2 position of the glycerol backbone. Next, magnesium-dependent phosphatidate phosphatase catalyzes the conversion of phosphatidic acid into diacylglycerol. Last, the enzyme diacylglycerol O-acyltransferase synthesizes triacylglycerol from diacylglycerol and a fatty acyl-CoA.

Reactions among these elements
1. Dihydroxyacetone phosphate + NADH => Glycerol 3-phosphate + NAD; catalyst: Glycerol-3-phosphate dehydrogenase [NAD(+)], cytoplasmic
2. Eicosanoyl-CoA + Glycerol 3-phosphate => Coenzyme A + LysoPA(20:0/0:0); catalyst: Glycerol-3-phosphate acyltransferase (Gpat2)
3. LysoPA(20:0/0:0) + Myristoleoyl-CoA => Coenzyme A + PA(20:0/14:1(9Z)); catalyst: 1-Acyl-sn-glycerol-3-phosphate acyltransferase
4. PA(20:0/14:1(9Z)) + Water => DG(20:0/14:1(9Z)/0:0) + Phosphate; catalyst: Phosphatidate phosphatase
5. DG(20:0/14:1(9Z)/0:0) + Docosahexaenoyl-CoA => TG(20:0/14:1(9Z)/22:6(4Z,7Z,10Z,13Z,16Z,19Z)) + Coenzyme A; catalyst: Diacylglycerol O-acyltransferase

Proteins
Glycerol-3-phosphate dehydrogenase [NAD(+)], cytoplasmic (Gpd1, Q5I0F4)

Metabolites
Coenzyme A; DG(20:0/14:1(9Z)/0:0); Dihydroxyacetone phosphate; Docosahexaenoyl-CoA; Eicosanoyl-CoA; Glycerol 3-phosphate; Hydrogen Ion; LysoPA(20:0/0:0); Myristoleoyl-CoA; NAD; NADH; PA(20:0/14:1(9Z)); Phosphate; TG(20:0/14:1(9Z)/22:6(4Z,7Z,10Z,13Z,16Z,19Z)); Water

Pathway: De Novo Triacylglycerol Biosynthesis TG(20:0/14:1(9Z)/22:6(4Z,7Z,10Z,13Z,16Z,19Z)) (PW170666)